phospholipid biosynthesis (CL(19:0cycv8c/17:0cycw7c/17:0cycw7c/14:0)) (PW001405)

Organism: Escherichia coli K-12 MG1655
Source: ECMDB

Proteins
1-acyl-sn-glycerol-3-phosphate acyltransferase (plsC, b3018, P26647); Acyl carrier protein (acpP, b1094, P0A6A8); CDP-diacylglycerol--glycerol-3-phosphate 3-phosphatidyltransferase (pgsA, b1912, P0ABF8); CDP-diacylglycerol--serine O-phosphatidyltransferase (pssA, b2585, P23830); Cardiolipin synthase C (clsC, b1046, P75919); Glycerol-3-phosphate acyltransferase (plsB, b4041, P0A7A7); Glycerol-3-phosphate dehydrogenase [NAD(P)+] (gpsA, b3608, P0A6S7); Phosphatidate cytidylyltransferase (cdsA, b0175, P0ABG1); Phosphatidylserine decarboxylase proenzyme (psd, b4160, P0A8K1)

Metabolites
CDP-DG(19:1(9Z)/18:1(9Z)); CL(19:0cycv8c/17:0cycw7c/17:0cycw7c/14:0); Carbon dioxide; Coenzyme A; Cytidine monophosphate; Cytidine triphosphate; DG(19:1(9Z)/18:1(9Z)/0:0); Dihydroxyacetone phosphate; Ethanolamine; Glycerol 3-phosphate; Hydrogen ion; L-Serine; LPA(18:1(9Z)/0:0); NADP; NADPH; Octadecenoyl-CoA (N-C18:1CoA); PE(14:0/19:iso); PG(17:0/17:0); PGP(18:1(9Z)/18:1(9Z)); PS(14:0/19:iso); PS(19:iso/18:1(9Z)); Pyrophosphate; Stearoyl-CoA

Reactions of these enzymes among the pathway's metabolites
1. Dihydroxyacetone phosphate + Hydrogen Ion + NADPH => NADP + Glycerol 3-phosphate; enzyme: Glycerol-3-phosphate dehydrogenase [NAD(P)+] (gpsA)
2. DG(19:1(9Z)/18:1(9Z)/0:0) + Hydrogen Ion + Cytidine triphosphate => Pyrophosphate + CDP-DG(19:1(9Z)/18:1(9Z)); enzyme: Phosphatidate cytidylyltransferase (cdsA)
3. CDP-DG(19:1(9Z)/18:1(9Z)) + Glycerol 3-phosphate => Hydrogen Ion + Cytidine monophosphate + PGP(18:1(9Z)/18:1(9Z)); enzyme: CDP-diacylglycerol--glycerol-3-phosphate 3-phosphatidyltransferase (pgsA)